Histidine metabolism in Homo sapiens
Subsystem of Aedes_orthofinder_Recon3D (natJimenez/eukaryo_methods), a genome-scale metabolic model of Homo sapiens. It holds 4 reactions and 7 genes.
The model file names no subsystems; reactions are grouped by the subsystem or pathway that their identifiers have in BiGG, VMH, KEGG or MetaCyc, so a group may be only a fragment of its pathway.

1. Histidine decarboxylase, EC 4.1.1.22, 4.1.1.28
   H+ + L-Histidine => CO2 + Histamine extracellular  (cytosol)
   Genes: (5563940) or (5564807)

2. Phosphoribosylpyrophosphate synthetase, EC 2.7.6.1
   ATP + Alpha-D-Ribose 5-phosphate => AMP + H+ + 5-Phospho-alpha-D-ribose 1-diphosphate  (cytosol)
   Genes: 5564225

3. Imidazole acetaldeyde dehydrogenase, EC 1.2.1.3
   H2O + Imidazole-4-acetaldehyde + NAD+ => 2 H+ + Imidazole-4-acetate + NADH  (cytosol)
   Genes: 5575285 and 110678056

4. 3-Methylimidazole acetaldehyde:NAD+ oxidoreductase
   3-Methylimidazole acetaldehyde + H2O + NAD+ => 3-Methylimidazoleacetic acid + 2 H+ + NADH  (cytosol)
   Genes: (5575933 and 5575931) or (5575933 and 5575931)